Mannan Metabolism in an organism or community that the file does not name
Subsystem of NT5052 (franciscozorrilla/melanie_screen_GEMs), a genome-scale metabolic model of an organism or community that the file does not name. It holds 6 reactions and 1 gene.
The model file names no subsystems; reactions are grouped by the subsystem or pathway that their identifiers have in BiGG, VMH, KEGG or MetaCyc, so a group may be only a fragment of its pathway.

1. Hydrolysis of galactomannan (extracellular) (GALMAN600a_e)
   149 H2O + Galactomannan (n=600 repeat units mannose, alpha-1,4 man) -> 150 Galactomannan(n=4 repeat units mannose, alpha-1,4 man)  (extracellular space)
   Genes: NZ_JADNLF010000014_1_33

2. Hydrolysis of galactomannan (extracellular) (GALMAN600b_e)
   99 H2O + Galactomannan (n=600 repeat units mannose, alpha-1,4 man) -> 100 Galactomannan(n=6 repeat units mannose, alpha-1,4 man)  (extracellular space)
   Genes: NZ_JADNLF010000014_1_33

3. Hydrolysis of galactomannan (extracellular) (GALMAN600c_e)
   124 H2O + Galactomannan (n=600 repeat units mannose, alpha-1,4 man) -> 75 Galactomannan(n=4 repeat units mannose, alpha-1,4 man) + 50 Galactomannan(n=6 repeat units mannose, alpha-1,4 man)  (extracellular space)
   Genes: NZ_JADNLF010000014_1_33

4. Hydrolysis of glucomannan (extracellular) (GLCMAN600a_e)
   149 H2O + Glucomannan (n=600 repeat units, glc beta-1,4 man) -> 150 Glucomannan (n=4 repeat units, glc beta-1,4 man)  (extracellular space)
   Genes: NZ_JADNLF010000014_1_33

5. Hydrolysis of glucomannan (extracellular) (GLCMAN600b_e)
   99 H2O + Glucomannan (n=600 repeat units, glc beta-1,4 man) -> 100 Glucomannan (n=6 repeat units, glc beta-1,4 man)  (extracellular space)
   Genes: NZ_JADNLF010000014_1_33

6. Hydrolysis of glucomannan (extracellular) (GLCMAN600c_e)
   124 H2O + Glucomannan (n=600 repeat units, glc beta-1,4 man) -> 75 Glucomannan (n=4 repeat units, glc beta-1,4 man) + 50 Glucomannan (n=6 repeat units, glc beta-1,4 man)  (extracellular space)
   Genes: NZ_JADNLF010000014_1_33